EMBL GEMs Anaerovorax odorimutans DSM 5092: Folate biosynthesis
Organism: Anaerovorax odorimutans DSM 5092
3 reactions and 2 genes.
The model file names no subsystems; reactions are grouped by the subsystem or pathway that their identifiers have in BiGG, VMH, KEGG or MetaCyc, so a group may be only a fragment of its pathway.

- Dihydroneopterin => Glycolaldehyde + 2 Amino 4 hydroxy 6 hydroxymethyl 7 8 dihydropteridine in the cytosol. Dihydroneopterin aldolase, encoded by WP_027398854.1.
- 4-Aminobenzoate + 2 Amino 4 hydroxy 6 hydroxymethyl 7 8 dihydropteridine => Dihydropteroate + H2O in the cytosol. Dihydropteroate synthase, encoded by WP_027398853.1.
- Chorismate + Ammonium => 4-amino-4-deoxychorismate + H2O in the cytosol. PABB (EC 2.6.1.85), no gene assigned.